One subsystem of SRR22360832_bin.28 (ParkinsonLab/Chicken_microbiome), a genome-scale metabolic model of an organism or community that the file does not name: 3 reactions and 2 genes.

1. D-mannonate hydro-lyase, EC 4.2.1.8
   D-Mannonate => H2O + 2-keto-3-deoxygluconate  (cytosol)
   Genes: k141_60805_11220_12266
   MetaNetX MNXR101679

2. ATP:2-dehydro-3-deoxy-D-gluconate 6-phosphotransferase, EC 2.7.1.178, 2.7.1.45
   ATP + 2-keto-3-deoxygluconate => H+ + ADP + 2-Keto-3-deoxy-6-phosphogluconate  (cytosol)
   Genes: k141_60805_8802_9821
   MetaNetX MNXR97216

3. ATP:2-dehydro-3-deoxy-D-gluconate 6-phosphotransferase, EC 2.7.1.178, 2.7.1.45
   ATP + 2-keto-3-deoxygluconate => H+ + ADP + 2-Dehydro-3-deoxy-D-galactonate 6-phosphate  (cytosol)
   Genes: k141_60805_8802_9821

Genes: k141_60805_8802_9821, k141_60805_11220_12266

Subsystem: D-fructuronate degradation